One subsystem of E. coli iJR904 (bioasp/meneco-pp), a genome-scale metabolic model of an organism or community that the file does not name: 14 reactions.
The model file names no subsystems; reactions are grouped by the subsystem or pathway that their identifiers have in BiGG, VMH, KEGG or MetaCyc, so a group may be only a fragment of its pathway.

1. Acetolactate synthase, EC 2.2.1.6
   H+ + 2 Pyruvate => CO2 + (S)-2-Acetolactate  (cytosol)

2. Ketol-acid reductoisomerase (2,3-dihydroxy-3-methylbutanoate), EC 1.1.1.383, 1.1.1.86
   (R)-2,3-Dihydroxy-3-methylbutanoate + NADP+ <=> H+ + NADPH + (S)-2-Acetolactate  (cytosol)

3. Dihydroxy-acid dehydratase (2,3-dihydroxy-3-methylbutanoate), EC 4.2.1.9
   (R)-2,3-Dihydroxy-3-methylbutanoate => H2O + 3-Methyl-2-oxobutanoate  (cytosol)

4. 2-isopropylmalate synthase, EC 2.3.3.13
   3-Methyl-2-oxobutanoate + Acetyl-CoA + H2O => H+ + 3-Carboxy-3-hydroxy-4-methylpentanoate + CoA  (cytosol)

5. Valine transaminase, EC 2.6.1.42, 2.6.1.6
   2-Oxoglutarate + val-L <=> glu-L + 3-Methyl-2-oxobutanoate  (cytosol)

6. Isoleucine transaminase, EC 2.6.1.42
   2-Oxoglutarate + ile-L <=> glu-L + (S)-3-Methyl-2-oxopentanoate  (cytosol)

7. Leucine transaminase (irreversible), EC 2.6.1.42, 2.6.1.6, 2.6.1.67
   4-Methyl-2-oxopentanoate + glu-L => leu-L + 2-Oxoglutarate  (cytosol)

8. 3-isopropylmalate dehydrogenase, EC 1.1.1.85
   3-Carboxy-2-hydroxy-4-methylpentanoate + NAD+ => H+ + 3-Carboxy-4-methyl-2-oxopentanoate + NADH  (cytosol)

9. 2-Oxo-4-methyl-3-carboxypentanoate decarboxylation, EC 1.1.1.85
   3-Carboxy-4-methyl-2-oxopentanoate + H+ => CO2 + 4-Methyl-2-oxopentanoate  (cytosol)

10. 3-isopropylmalate dehydratase, EC 4.2.1.33
   3-Carboxy-2-hydroxy-4-methylpentanoate <=> 2-Isopropylmaleate + H2O  (cytosol)

11. L-threonine deaminase, EC 4.3.1.19
   thr-L => Ammonium + 2-Oxobutanoate  (cytosol)

12. 2-aceto-2-hydroxybutanoate synthase, EC 2.2.1.6
   2-Oxobutanoate + H+ + Pyruvate => CO2 + (S)-2-Aceto-2-hydroxybutanoate  (cytosol)

13. Ketol-acid reductoisomerase (2-Acetolactate), EC 1.1.1.86
   (S)-2-Aceto-2-hydroxybutanoate + H+ + NADPH <=> NADP+ + (R)-2,3-Dihydroxy-3-methylpentanoate  (cytosol)

14. Dihydroxy-acid dehydratase (2,3-dihydroxy-3-methylpentanoate), EC 4.2.1.9
   (R)-2,3-Dihydroxy-3-methylpentanoate => H2O + (S)-3-Methyl-2-oxopentanoate  (cytosol)

Subsystem: Valine, leucine, and isoleucine metabolism